Alcanivorax-pacificus (paromita98/RECONSTRUCTION-OF-GENOME-SCALE-METABOLIC-MODEL): succinate to chytochrome c oxidase via cytochrome c6
Organism: Isoalcanivorax pacificus
7 reactions and 7 genes.

reaction | equation | compartment | EC | gene rule | PMID
Ferrocytochrome-c:oxygen oxidoreductase | 4 H+ + O2 + 4 Cytochrome c2+ -> 2 H2O + 4 Cytochrome c3+ | cytosol | 1.9.3.1 | (NZ_CP004387_1_3044292_3045878 or NZ_CP004387_1_3335259_3333538 or NZ_CP004387_1_4096018_4098015 or NZ_CP004387_1_520899_519472) and NZ_CP004387_1_3046533_3047348 | -
fumarate reductase | Fumarate + Menaquinol 8 -> Succinate + Menaquinone 8 | cytosol | 1.3.5.1 | NZ_CP004387_1_1780771_1782543 or NZ_CP004387_1_1782562_1783269 | -
fumarate reductase complex (i.e. FRD, involved in anaerobic respiration, repressed in aerobic respiration) | Succinate + Ubiquinone-8 -> Fumarate + Ubiquinol-8 | cytosol | 1.3.5.1 | NZ_CP004387_1_1780771_1782543 or NZ_CP004387_1_1782562_1783269 | -
fumarate reductase | Fumarate + 2-Demethylmenaquinol 8 -> Succinate + 2-Demethylmenaquinone 8 | cytosol | 1.3.5.1 | NZ_CP004387_1_1780771_1782543 or NZ_CP004387_1_1782562_1783269 | -
Succinic dehydrogenase | Succinate + Ubiquinone-6 -> Fumarate + Ubiquinol-6 | cytosol | 1.3.5.1 | NZ_CP004387_1_1780771_1782543 or NZ_CP004387_1_1782562_1783269 | -
succinate dehydrogenase (menaquinol 7:0 proton) | Fumarate [cytosol] + mql7 [extracellular space] <-> Succinate [cytosol] + Menaquinone 7 [extracellular space] | several | 1.3.5.1 | NZ_CP004387_1_1780771_1782543 or NZ_CP004387_1_1782562_1783269 | -
succinate dehydrogenase (methylmenaquinol 7: 0proton) | Fumarate [cytosol] + methymenaquinol 7 [extracellular space] -> Succinate [cytosol] + methylmenaquinone 7 [extracellular space] | several | 1.3.5.1 | NZ_CP004387_1_1780771_1782543 or NZ_CP004387_1_1782562_1783269 | -

Genes: NZ_CP004387_1_3044292_3045878, NZ_CP004387_1_3335259_3333538, NZ_CP004387_1_4096018_4098015, NZ_CP004387_1_520899_519472, NZ_CP004387_1_3046533_3047348, NZ_CP004387_1_1780771_1782543, NZ_CP004387_1_1782562_1783269